AGORA2 Bacillus cereus Rock3 42: Glyoxylate and dicarboxylate metabolism
Organism: Bacillus cereus Rock3 42
15 reactions and 29 genes.

1. 2-Hydroxy-3-oxoadipate glyoxylate-lyase (carboxylating) (2H3OGL)
   2-Hydroxy-3-oxoadipate + CO2 ⇌ 2-Oxoglutarate + glyoxylate + H+  (cytosol)
   Genes: WP_001059251.1 or BCERE0021_RS23780

2. glu-L[c]:ferredoxin oxidoreductase (transaminating) (GLFRDO), EC 1.4.7.1
   Oxidized ferredoxin + 2 L-glutamate ⇌ 2-Oxoglutarate + Reduced ferredoxin + L-glutamine  (cytosol)
   Genes: 526985.3.5553_5.peg

3. Glyoxylate Oxidase (GLXO1)
   glyoxylate + H2O + NAD+ → 2 H+ + NADH + oxalate(2-)  (cytosol)
   Genes: WP_000080288.1 or WP_000116800.1 or WP_000716439.1 or BCERE0021_RS16900 or BCERE0021_RS06175

4. Glyoxylate:NADP+ oxidoreductase (CoA-oxalylating) (GLXOR)
   CoA + glyoxylate + NADP+ ⇌ NADPH + oxalyl-CoA  (cytosol)
   Genes: WP_001081142.1 or WP_000840653.1

5. Glyoxylate synthase, reversible (GLXS), EC 2.3.3.9
   CoA + H+ + L-malate ⇌ Acetyl-CoA + glyoxylate + H2O  (cytosol)
   Genes: 526985.3.2881_44.peg

6. Glycolate dehydrogenase (NAD) (GLYCLTDx), EC 1.1.1.26
   glyoxylate + H+ + NADH → glycolate + NAD+  (cytosol)
   Genes: ((BCERE0021_RS23985 or BCERE0021_RS06685) and (BCERE0021_RS06685 or BCERE0021_RS23985)) or (BCERE0021_RS06685 or BCERE0021_RS23985)

7. Glycolaldehyde dehydrogenase (GCALDDr), EC 1.2.1.21
   glycolaldehyde + H2O + NAD+ ⇌ glycolate + 2 H+ + NADH  (cytosol)

8. Glycolate oxidase (GLYCTO1), EC 1.1.3.15
   glycolate + O2 → glyoxylate + Hydrogen peroxide  (cytosol)
   Genes: WP_000209616.1 or (BCERE0021_RS06230 and unknown gene)

9. Glycolate Dehydrogenase (NADP) (GLYCLTDy), EC 1.1.1.79
   glyoxylate + H+ + NADPH → glycolate + NADP+  (cytosol)
   Genes: (BCERE0021_RS06685 or BCERE0021_RS23985) and (BCERE0021_RS23985 or BCERE0021_RS06685)

10. (R)-3-Hydroxybutanoyl-CoA:NADP+ oxidoreductase (3HBCOAOX)
   (R)-3-hydroxybutanoyl-CoA(4-) + NADP+ ⇌ Acetoacetyl-CoA + H+ + NADPH  (cytosol)
   Genes: (WP_000250412.1 or BCERE0021_RS06330) or (BCERE0021_RS06330 or WP_000250412.1)

11. Formate Dehydrogenase (FDH), EC 1.2.1.2
   Formate + NAD+ → CO2 + NADH  (cytosol)
   Genes: (BCERE0021_RS16805 or BCERE0021_RS02750) or (BCERE0021_RS02745 or BCERE0021_RS16820)

12. Phosphoglycolate Phosphatase (PGLYCP), EC 3.1.3.18
   2-phosphonatoglycolate(3-) + H2O → glycolate + phosphate  (cytosol)
   Genes: BCERE0021_RS10495 or WP_000288828.1 or BCERE0021_RS23425

13. (R,R)-tartrate carboxy-lyase (D-glycerate-forming) (TARCGLYL), EC 4.1.1.73
   H+ + L-tartrate ⇌ CO2 + D-glycerate  (cytosol)
   Genes: BCERE0021_RS10020 or BCERE0021_RS10005 or WP_001229805.1

14. tartronate semialdehyde reductase, NADP (TRSARry), EC 1.1.1.60
   2-Hydroxy-3-oxopropanoate + H+ + NADPH ⇌ D-glycerate + NADP+  (cytosol)
   Genes: (WP_000719416.1 or BCERE0021_RS19620) or (WP_000719416.1 or BCERE0021_RS19620)

15. tartronate semialdehyde reductase irreversible (TRSAR)
   2-Hydroxy-3-oxopropanoate + H+ + NADH → D-glycerate + NAD+  (cytosol)
   Genes: (WP_000719416.1 or BCERE0021_RS19620) or (BCERE0021_RS19620 or WP_000719416.1)